28037.232 (emmamglass/PATHGENN): Tryptophan metabolism
Organism: Streptococcus mitis
3 reactions and 5 genes.
The model file names no subsystems; reactions are grouped by the subsystem or pathway that their identifiers have in BiGG, VMH, KEGG or MetaCyc, so a group may be only a fragment of its pathway.
Gene identifiers with a prefix, such as colw:A3Q33_02675, appear to be sequence matches in KEGG and can belong to other species.

- o-Aminomuconate + H2O → NH3 + 4-Oxalocrotonate in the cytosol. 2-Aminomuconate Aminohydrolase (EC 3.5.99.5), encoded by colw:A3Q33_02675.
- Indole-3-acetamide + H2O → Indoleacetate + NH3 in the cytosol. Indole Acetamide Hydrolase (EC 3.5.1.4), encoded by vei:Veis_0353 or lagg:B0E33_10030 or fbt:D770_25305.
- Serotonin + Acetyl-CoA → N-Acetylserotonin + CoA + H+ in the cytosol. Acetyl-CoA:aralkylamine N-acetyltransferase (EC 2.3.1.87), encoded by sff:FOB90_08355.